Cysteine Metabolism in an organism or community that the file does not name
Subsystem of SRR9206346.asm1 (Gibbons-Lab/2021_microbiome_course_data), a genome-scale metabolic model of an organism or community that the file does not name. It holds 15 reactions and 15 genes.
The model file names no subsystems; reactions are grouped by the subsystem or pathway that their identifiers have in BiGG, VMH, KEGG or MetaCyc, so a group may be only a fragment of its pathway.

reaction | equation | compartment | EC | gene rule | PMID
3SALATAi: 3-sulfino-alanine transaminase (irreversible) | 3-Sulfino-L-alanine + 2-Oxoglutarate + H+ ⇌ 3-Sulfinopyruvate + L-Glutamate | cytosol | 2.6.1.1 | k141_18_24 or k141_24_157 | -
ADSK: Adenylyl-sulfate kinase | Adenosine 5'-phosphosulfate + ATP → ADP + H+ + 3'-Phosphoadenylyl sulfate | cytosol | 2.7.1.25 | - | -
PAPSR: Phosphoadenylyl-sulfate reductase (thioredoxin) | 3'-Phosphoadenylyl sulfate + Reduced thioredoxin → 2 H+ + Adenosine 3',5'-bisphosphate + Sulfite + Oxidized thioredoxin | cytosol | 1.8.4.8 | k141_38_14 or k141_49_36 or k141_72_197 | -
BPNT: 3',5'-bisphosphate nucleotidase | H2O + Adenosine 3',5'-bisphosphate → AMP + Phosphate | cytosol | 3.1.3.7, 3.1.3.97 | k141_5_34 | -
SULR: Sulfite reductase (NADPH2) | 5 H+ + 3 Nicotinamide adenine dinucleotide phosphate - reduced + Sulfite → 3 H2O + Hydrogen sulfide + 3 Nicotinamide adenine dinucleotide phosphate | cytosol | 1.8.1.2 | k141_5_28 | -
CYSS: Cysteine synthase | O-Acetyl-L-serine + Hydrogen sulfide → Acetate + L-Cysteine + H+ | cytosol | 2.5.1.47, 2.5.1.65 | k141_24_123 or k141_49_126 | -
CYSDS: Cysteine Desulfhydrase | L-Cysteine + H2O → Hydrogen sulfide + Ammonium + Pyruvate | cytosol | 4.4.1.1, 4.4.1.28, 4.4.1.8 | k141_18_24 or k141_43_32 or k141_49_126 | -
CYSS_2: Cysteine synthase | O-Acetyl-L-serine + Hydrogen sulfide → Acetate + L-Cysteine + H+ | cytosol | 2.5.1.47, 2.5.1.65 | k141_24_123 | -
CYSTA: Cysteine transaminase | 2-Oxoglutarate + L-Cysteine → L-Glutamate + Mercaptopyruvate | cytosol | 2.6.1.1, 2.6.1.3 | k141_18_24 or k141_24_157 | -
AMPTASECG: Alanyl aminopeptidase (cys-gly) | Cys Gly + H2O → L-Cysteine + Glycine | cytosol | 3.4.11.1, 3.4.11.2, 3.4.11.23, 3.4.13.-, 3.4.13.18 | k141_36_44 or k141_38_8 or k141_59_104 or k141_75_234 | -
ASPA2 | 3-Sulfino-L-alanine + 2-Oxoglutarate + H+ → 3-Sulfinopyruvate + L-Glutamate | cytosol | - | - | -
SERAT: Serine O-acetyltransferase | Acetyl-CoA + L-Serine ⇌ O-Acetyl-L-serine + Coenzyme A | cytosol | 2.3.1.30 | k141_72_7 | -
AHSERL4: Cysteine synthase  Thiosulfate | O-Acetyl-L-serine + Reduced thioredoxin + Thiosulfate → Acetate + L-Cysteine + H+ + Sulfite + Oxidized thioredoxin | cytosol | 2.5.1.47, 2.5.1.49, 4.2.99.8 | k141_24_123 or k141_49_126 | -
SLCYSS: O-acetyl-L-serine sulfhydrylase | O-Acetyl-L-serine + Thiosulfate → Acetate + S-Sulfo-L-cysteine | cytosol | 2.5.1.47 | k141_24_123 | -
SCYSSL: S-sulfo-L-cysteine sulfite lyase | 2 Reduced glutathione + S-Sulfo-L-cysteine → L-Cysteine + Oxidized glutathione + H+ + Sulfite | cytosol | - | - | -